A KEGG organism pathway
Organism: Gemella sp. ND 6198 (Prokaryotes > Bacteria > Bacilli > Gemella)
The steps and any description are KEGG's general ones. This genome's genes are matched to them by orthology.
Only part of this genome's gene assignments is listed here.

[Reactions]
scyllo-Inositol <=> 2,4,6/3,5-Pentahydroxycyclohexanone. scyllo-Inositol + NADP+ <=> 2,4,6/3,5-Pentahydroxycyclohexanone + NADPH + H+ (R09954, EC 1.1.1.-). Catalysed by scyllo-inositol 2-dehydrogenase (NADP+): CG018_04230.

The pathway described above: Inositol phosphate metabolism - Gemella sp. ND 6198
KEGG pathway geq00562
Class: Metabolism > Carbohydrate metabolism
